bin47.mdl (vicru93/Community-scale-metabolic-modelling-in-AD): Pentose phosphate pathway
Organism: an organism or community that the file does not name
12 reactions and 30 genes.
The model file names no subsystems; reactions are grouped by the subsystem or pathway that their identifiers have in BiGG, VMH, KEGG or MetaCyc, so a group may be only a fragment of its pathway.

reaction | equation | compartment | EC | gene rule | PMID
rxn01123_c0: ATP:2-dehydro-3-deoxy-D-gluconate 6-phosphotransferase | ATP + 2-keto-3-deoxygluconate => ADP + H+ + 2-Keto-3-deoxy-6-phosphogluconate | cytosol | 2.7.1.45, 2.7.1.178 | bin47.fa_assembly.RAST.CDS.1495 and bin47.fa_assembly.RAST.CDS.231_mRNA and bin47.fa_assembly.RAST.CDS.1495_mRNA and bin47.fa_assembly.RAST.CDS.231 | -
rxn03884_c0: 2-dehydro-3-deoxy-D-gluconate-6-phosphate D-glyceraldehyde-3-phosphate-lyase | 2-Keto-3-deoxy-6-phosphogluconate => Pyruvate + Glyceraldehyde3-phosphate | cytosol | 4.1.2.14, 4.1.2.- | bin47.fa_assembly.RAST.CDS.1496 and bin47.fa_assembly.RAST.CDS.1481 | -
rxn15750_c0: 2-dehydro-3-deoxy-D-gluconate D-glyceraldehyde-lyase (pyruvate-forming) | 2-keto-3-deoxygluconate <=> Pyruvate + D-Glyceraldehyde | cytosol | 4.1.2.51, 4.1.2.- | bin47.fa_assembly.RAST.CDS.1496 and bin47.fa_assembly.RAST.CDS.1481 | -
rxn00784_c0: 2-deoxy-D-ribose-5-phosphate acetaldehyde-lyase (D-glyceraldehyde-3-phosphate-forming) | deoxyribose-5-phosphate <=> Acetaldehyde + Glyceraldehyde3-phosphate | cytosol | 4.1.2.4 | bin47.fa_assembly.RAST.CDS.1395 and bin47.fa_assembly.RAST.CDS.1395_mRNA | -
rxn01200_c0: Sedoheptulose-7-phosphate:D-glyceraldehyde-3-phosphate glycolaldehyde transferase | Glyceraldehyde3-phosphate + Sedoheptulose7-phosphate <=> ribose-5-phosphate + D-Xylulose5-phosphate | cytosol | 2.2.1.1 | (bin47.fa_assembly.RAST.CDS.282 and bin47.fa_assembly.RAST.CDS.2699_mRNA and bin47.fa_assembly.RAST.CDS.2699 and bin47.fa_assembly.RAST.CDS.2558_mRNA and bin47.fa_assembly.RAST.CDS.2558 and bin47.fa_assembly.RAST.CDS.282_mRNA) or (bin47.fa_assembly.RAST.CDS.281 and bin47.fa_assembly.RAST.CDS.2559_mRNA and bin47.fa_assembly.RAST.CDS.281_mRNA and bin47.fa_assembly.RAST.CDS.2700_mRNA and bin47.fa_assembly.RAST.CDS.2559 and bin47.fa_assembly.RAST.CDS.2700) | -
rxn00777_c0: D-ribose-5-phosphate aldose-ketose-isomerase | ribose-5-phosphate <=> D-Ribulose5-phosphate | cytosol | 5.3.1.6 | bin47.fa_assembly.RAST.CDS.1560_mRNA and bin47.fa_assembly.RAST.CDS.1560 | -
rxn01116_c0: D-Ribulose-5-phosphate 3-epimerase | D-Ribulose5-phosphate <=> D-Xylulose5-phosphate | cytosol | 5.1.3.1 | bin47.fa_assembly.RAST.CDS.1220 and bin47.fa_assembly.RAST.CDS.1220_mRNA | -
rxn00770_c0: ATP:D-ribose-5-phosphate diphosphotransferase | ATP + ribose-5-phosphate <=> AMP + H+ + PRPP | cytosol | 2.7.6.1 | bin47.fa_assembly.RAST.CDS.2216_mRNA and bin47.fa_assembly.RAST.CDS.2216 | -
rxn00778_c0: D-Ribose 1,5-phosphomutase | Ribose 1-phosphate <=> ribose-5-phosphate | cytosol | 5.4.2.2, 5.4.2.7 | bin47.fa_assembly.RAST.CDS.390_mRNA and bin47.fa_assembly.RAST.CDS.390 | -
rxn01986_c0: 2-Deoxy-D-ribose 1-phosphate 1,5-phosphomutase | deoxyribose-1-phosphate <=> deoxyribose-5-phosphate | cytosol | 5.4.2.7 | bin47.fa_assembly.RAST.CDS.390_mRNA and bin47.fa_assembly.RAST.CDS.390 | -
rxn01115_c0: 6-Phospho-D-gluconate:NADP+ 2-oxidoreductase (decarboxylating) | NADP + 6-Phospho-D-gluconate => NADPH + CO2 + D-Ribulose5-phosphate | cytosol | 1.1.1.351, 1.1.1.44 | bin47.fa_assembly.RAST.CDS.230_mRNA and bin47.fa_assembly.RAST.CDS.230 | -
rxn01333_c0: sedoheptulose-7-phosphate:D-glyceraldehyde-3-phosphate glyceronetransferase | D-fructose-6-phosphate + D-Erythrose4-phosphate => Glyceraldehyde3-phosphate + Sedoheptulose7-phosphate | cytosol | 2.2.1.2 | - | -

Genes: bin47.fa_assembly.RAST.CDS.1496, bin47.fa_assembly.RAST.CDS.1481, bin47.fa_assembly.RAST.CDS.1560_mRNA, bin47.fa_assembly.RAST.CDS.1560, bin47.fa_assembly.RAST.CDS.1495, bin47.fa_assembly.RAST.CDS.231_mRNA, bin47.fa_assembly.RAST.CDS.1495_mRNA, bin47.fa_assembly.RAST.CDS.231, bin47.fa_assembly.RAST.CDS.1220, bin47.fa_assembly.RAST.CDS.1220_mRNA, bin47.fa_assembly.RAST.CDS.390_mRNA, bin47.fa_assembly.RAST.CDS.390, bin47.fa_assembly.RAST.CDS.1395, bin47.fa_assembly.RAST.CDS.1395_mRNA, bin47.fa_assembly.RAST.CDS.2216_mRNA, bin47.fa_assembly.RAST.CDS.2216, bin47.fa_assembly.RAST.CDS.230_mRNA, bin47.fa_assembly.RAST.CDS.230, bin47.fa_assembly.RAST.CDS.282, bin47.fa_assembly.RAST.CDS.2699_mRNA, bin47.fa_assembly.RAST.CDS.2699, bin47.fa_assembly.RAST.CDS.2558_mRNA, bin47.fa_assembly.RAST.CDS.2558, bin47.fa_assembly.RAST.CDS.282_mRNA, bin47.fa_assembly.RAST.CDS.281, bin47.fa_assembly.RAST.CDS.2559_mRNA, bin47.fa_assembly.RAST.CDS.281_mRNA, bin47.fa_assembly.RAST.CDS.2700_mRNA, bin47.fa_assembly.RAST.CDS.2559, bin47.fa_assembly.RAST.CDS.2700